Biosynthesis of secondary metabolites - Natronococcus occultus (part 2 of 2)
KEGG pathway nou01110
Organism: Natronococcus occultus (Prokaryotes > Archaea > Methanobacteriota > Natronococcus)
The steps and any description are KEGG's general ones. This genome's genes are matched to them by orthology.

Further reactions:
- Acetyl-CoA <=> Malonyl-CoA. ATP + Acetyl-CoA + HCO3- <=> ADP + Orthophosphate + Malonyl-CoA (R00742, EC 6.4.1.2). Catalysed by acetyl-CoA/propionyl-CoA/long-chain acyl-CoA carboxylase, biotin carboxylase, biotin carboxyl carrier protein: Natoc_1449; acetyl-CoA/propionyl-CoA carboxylase carboxyl transferase subunit: Natoc_1452; acetyl-CoA/propionyl-CoA carboxylase, PccX subunit: Natoc_1451.
- Acetaldehyde <=> Acetate. Acetaldehyde + NAD+ + H2O <=> Acetate + NADH + H+ (R00710, EC 1.2.1.3). Catalysed by aldehyde dehydrogenase (NAD+): Natoc_0759, Natoc_2036, Natoc_3322, Natoc_4346.
- Acetate <=> Acetyl-CoA. ATP + Acetate + CoA <=> AMP + Diphosphate + Acetyl-CoA (R00235, EC 6.2.1.1). Catalysed by acetyl-CoA synthetase: Natoc_0597, Natoc_1125, Natoc_1127, Natoc_1204, Natoc_1494, Natoc_2052, Natoc_3629.
- Propanoyl-CoA + Acetyl-CoA <=> 2-Methylacetoacetyl-CoA. Propanoyl-CoA + Acetyl-CoA <=> CoA + 2-Methylacetoacetyl-CoA (R00927, EC 2.3.1.16). Catalysed by acetyl-CoA acyltransferase: Natoc_0233, Natoc_1952.
- cis-beta-D-Glucosyl-2-hydroxycinnamate <=> cis-2-Hydroxycinnamate. cis-beta-D-Glucosyl-2-hydroxycinnamate + H2O <=> cis-2-Hydroxycinnamate + D-Glucose (R04998, EC 3.2.1.21). Catalysed by beta-glucosidase: Natoc_1547.
- Malonyl-CoA <=> Dodecanoyl-[acyl-carrier protein]. Malonyl-CoA + Acetyl-CoA <=> Dodecanoyl-[acyl-carrier protein] (R11671). Catalysed by 3-oxoacyl-[acyl-carrier protein] reductase: Natoc_1245, Natoc_1370, Natoc_2134, Natoc_2477, Natoc_4140, Natoc_4238.
- L-Aspartate <=> Oxaloacetate. L-Aspartate + 2-Oxoglutarate <=> Oxaloacetate + L-Glutamate (R00355, EC 2.6.1.1). Catalysed by aspartate aminotransferase: Natoc_0994, Natoc_2571, Natoc_3660, Natoc_4216.
- Oxaloacetate <=> Phosphoenolpyruvate. ATP + Oxaloacetate <=> ADP + Phosphoenolpyruvate + CO2 (R00341, EC 4.1.1.49). Catalysed by phosphoenolpyruvate carboxykinase (ATP): Natoc_1650.
- Glycerone phosphate <=> sn-Glycerol 1-phosphate. sn-Glycerol 1-phosphate + NAD+ <=> Glycerone phosphate + NADH + H+ (R05679, EC 1.1.1.261). Catalysed by glycerol-1-phosphate dehydrogenase [NAD(P)+]: Natoc_2103.
- sn-Glycerol 1-phosphate <=> 3-(O-Geranylgeranyl)-sn-glycerol 1-phosphate. Geranylgeranyl diphosphate + sn-Glycerol 1-phosphate <=> Diphosphate + 3-(O-Geranylgeranyl)-sn-glycerol 1-phosphate (R04158, EC 2.5.1.41). Catalysed by phosphoglycerol geranylgeranyltransferase: Natoc_0656, Natoc_2675.
- 3-(O-Geranylgeranyl)-sn-glycerol 1-phosphate <=> 2,3-Bis-(O-geranylgeranyl)-sn-glycerol 1-phosphate. Geranylgeranyl diphosphate + 3-(O-Geranylgeranyl)-sn-glycerol 1-phosphate <=> Diphosphate + 2,3-Bis-(O-geranylgeranyl)-sn-glycerol 1-phosphate (R04520, EC 2.5.1.42). Catalysed by geranylgeranylglycerol-phosphate geranylgeranyltransferase: Natoc_1065, Natoc_1281.
- 2,3-Bis-(O-geranylgeranyl)-sn-glycerol 1-phosphate <=> CDP-2,3-bis-(O-geranylgeranyl)-sn-glycerol. CTP + 2,3-Bis-(O-geranylgeranyl)-sn-glycerol 1-phosphate <=> Diphosphate + CDP-2,3-bis-(O-geranylgeranyl)-sn-glycerol (R08966, EC 2.7.7.67). Catalysed by CDP-2,3-bis-(O-geranylgeranyl)-sn-glycerol synthase: Natoc_2624.
- CDP-2,3-bis-(O-geranylgeranyl)-sn-glycerol <=> 2,3-Bis-(O-geranylgeranyl)-sn-glycero-1-phospho-L-serine. CDP-2,3-bis-(O-geranylgeranyl)-sn-glycerol + L-Serine <=> CMP + 2,3-Bis-(O-geranylgeranyl)-sn-glycero-1-phospho-L-serine (R10255, EC 2.7.8.38). Catalysed by archaetidylserine synthase: Natoc_0839.
- 2,3-Bis-(O-geranylgeranyl)-sn-glycerol 1-phosphate <=> 2,3-Bis-(O-phytanyl)-sn-glycerol 1-phosphate. 2,3-Bis-(O-phytanyl)-sn-glycerol 1-phosphate + 8 NAD+ <=> 2,3-Bis-(O-geranylgeranyl)-sn-glycerol 1-phosphate + 8 NADH + 8 H+ (R10325, EC 1.3.1.101). Catalysed by digeranylgeranylglycerophospholipid reductase: Natoc_0699, Natoc_2139, Natoc_4277.
- 2,3-Bis-(O-geranylgeranyl)-sn-glycerol 1-phosphate <=> 2,3-Bis-(O-phytanyl)-sn-glycerol 1-phosphate. 2,3-Bis-(O-phytanyl)-sn-glycerol 1-phosphate + 8 NADP+ <=> 2,3-Bis-(O-geranylgeranyl)-sn-glycerol 1-phosphate + 8 NADPH + 8 H+ (R10326, EC 1.3.1.101). Catalysed by digeranylgeranylglycerophospholipid reductase: Natoc_0699, Natoc_2139, Natoc_4277.
- 2,3-Bis-(O-geranylgeranyl)-sn-glycerol 1-phosphate <=> 2,3-Bis-(O-phytanyl)-sn-glycerol 1-phosphate. 2,3-Bis-(O-phytanyl)-sn-glycerol 1-phosphate + Acceptor <=> 2,3-Bis-(O-geranylgeranyl)-sn-glycerol 1-phosphate + Reduced acceptor (R10331, EC 1.3.7.11). Catalysed by digeranylgeranylglycerophospholipid reductase: Natoc_0699, Natoc_2139, Natoc_4277.
- Glycerone phosphate <=> sn-Glycerol 1-phosphate. sn-Glycerol 1-phosphate + NADP+ <=> Glycerone phosphate + NADPH + H+ (R05680, EC 1.1.1.261). Catalysed by glycerol-1-phosphate dehydrogenase [NAD(P)+]: Natoc_2103.
- Pyruvate <=> Phosphoenolpyruvate. ATP + Pyruvate + H2O <=> AMP + Phosphoenolpyruvate + Orthophosphate (R00199, EC 2.7.9.2). Catalysed by pyruvate, water dikinase: Natoc_0609.
- Pyruvate <=> Phosphoenolpyruvate. ATP + Pyruvate <=> ADP + Phosphoenolpyruvate (R00200, EC 2.7.1.40). Catalysed by pyruvate kinase: Natoc_0614.
- Pyruvate <=> Acetyl-CoA. Pyruvate + CoA + NAD+ <=> Acetyl-CoA + CO2 + NADH + H+ (R00209, EC 1.2.1.104). Catalysed by pyruvate dehydrogenase E1 component subunit alpha: Natoc_0458, Natoc_3846; pyruvate dehydrogenase E1 component subunit beta: Natoc_3845; dihydrolipoyl dehydrogenase: Natoc_3843, Natoc_4336; pyruvate dehydrogenase E2 component (dihydrolipoyllysine-residue acetyltransferase): Natoc_3844.
- Pyruvate <=> Acetyl-CoA. 2 Reduced ferredoxin + Acetyl-CoA + CO2 + 2 H+ <=> 2 Oxidized ferredoxin + Pyruvate + CoA (R01196, EC 1.2.7.1, 1.2.7.11). Catalysed by pyruvate ferredoxin oxidoreductase alpha subunit: Natoc_0875; pyruvate ferredoxin oxidoreductase beta subunit: Natoc_0876; 2-oxoglutarate/2-oxoacid ferredoxin oxidoreductase subunit alpha: Natoc_3587; 2-oxoglutarate/2-oxoacid ferredoxin oxidoreductase subunit beta: Natoc_3588.
- Sinapyl alcohol <=> Syringyl lignin (R03919, EC 1.11.1.21). Catalysed by catalase-peroxidase: Natoc_1164, Natoc_2781.
- Dopamine <=> 3,4-Dihydroxyphenylacetaldehyde. Dopamine + H2O + Oxygen <=> 3,4-Dihydroxyphenylacetaldehyde + Ammonia + Hydrogen peroxide (R04300, EC 1.4.3.21, 1.4.3.4). Catalysed by monoamine oxidase: Natoc_0578; primary-amine oxidase: Natoc_0595, Natoc_1202, Natoc_1215.
- L-Tyrosine <=> 3-(4-Hydroxyphenyl)pyruvate. L-Tyrosine + 2-Oxoglutarate <=> 3-(4-Hydroxyphenyl)pyruvate + L-Glutamate (R00734, EC 2.6.1.1, 2.6.1.9). Catalysed by aspartate aminotransferase: Natoc_0994, Natoc_2571, Natoc_3660, Natoc_4216; histidinol-phosphate aminotransferase: Natoc_3603.
- L-Tyrosine <=> Tyramine. L-Tyrosine <=> Tyramine + CO2 (R00736, EC 4.1.1.25). Catalysed by tyrosine decarboxylase / aspartate 1-decarboxylase: Natoc_0610.
- Coniferyl alcohol <=> Guaiacyl lignin (R02596, EC 1.11.1.21). Catalysed by catalase-peroxidase: Natoc_1164, Natoc_2781.
- 4-Coumaryl alcohol <=> p-Hydroxyphenyl lignin (R04007, EC 1.11.1.21). Catalysed by catalase-peroxidase: Natoc_1164, Natoc_2781.
- L-Valine <=> 3-Methyl-2-oxobutanoic acid. L-Valine + H2O + NAD+ <=> 3-Methyl-2-oxobutanoic acid + Ammonia + NADH + H+ (R01434, EC 1.4.1.9). Catalysed by leucine dehydrogenase: Natoc_1558.
- L-Isoleucine <=> (S)-3-Methyl-2-oxopentanoic acid. L-Isoleucine + NAD+ + H2O <=> (S)-3-Methyl-2-oxopentanoic acid + Ammonia + NADH + H+ (R02196, EC 1.4.1.9). Catalysed by leucine dehydrogenase: Natoc_1558.
- 2-Oxoglutarate <=> Succinyl-CoA. 2 Reduced ferredoxin + Succinyl-CoA + CO2 + 2 H+ <=> 2 Oxidized ferredoxin + 2-Oxoglutarate + CoA (R01197, EC 1.2.7.11, 1.2.7.3). Catalysed by 2-oxoglutarate/2-oxoacid ferredoxin oxidoreductase subunit alpha: Natoc_3587; 2-oxoglutarate/2-oxoacid ferredoxin oxidoreductase subunit beta: Natoc_3588.
- 2-Oxoglutarate <=> Succinyl-CoA. 2-Oxoglutarate + CoA + NAD+ <=> Succinyl-CoA + CO2 + NADH + H+ (R08549, EC 1.2.1.105). Catalysed by dihydrolipoyl dehydrogenase: Natoc_3843, Natoc_4336.
- L-Glutamate + L-Aspartate 4-semialdehyde <=> 2-Oxoglutarate + L-2,4-Diaminobutanoate (R06977, EC 2.6.1.76). Catalysed by diaminobutyrate-2-oxoglutarate transaminase: Natoc_2623.
- Uroporphyrinogen I <=> Coproporphyrinogen I. Uroporphyrinogen I <=> Coproporphyrinogen I + 4 CO2 (R04972, EC 4.1.1.37). Catalysed by uroporphyrinogen decarboxylase: Natoc_3688.
- Coproporphyrinogen III <=> Coproporphyrin III. Coproporphyrinogen III + 3 Oxygen <=> Coproporphyrin III + 3 Hydrogen peroxide (R04178, EC 1.3.3.15). Catalysed by protoporphyrinogen/coproporphyrinogen III oxidase: Natoc_3690.
- Protoporphyrin <=> Magnesium protoporphyrin. ATP + Protoporphyrin + Magnesium cation + H2O <=> ADP + Orthophosphate + Magnesium protoporphyrin + 2 H+ (R03877, EC 6.6.1.1). Catalysed by magnesium chelatase subunit D: Natoc_4267.
- Heme <=> Heme O. Heme + H2O + trans,trans-Farnesyl diphosphate <=> Heme O + Diphosphate (R07411, EC 2.5.1.141). Catalysed by heme o synthase: Natoc_0965.
- Heme O <=> Heme A. Heme O + H2O + 2 Acceptor <=> Heme A + 2 Reduced acceptor (R07412, EC 1.17.99.9). Catalysed by heme a synthase: Natoc_3767.
- 3-Phospho-D-glycerate <=> 3-Phospho-D-glyceroyl phosphate. ATP + 3-Phospho-D-glycerate <=> ADP + 3-Phospho-D-glyceroyl phosphate (R01512, EC 2.7.2.3). Catalysed by phosphoglycerate kinase: Natoc_0191.
- 3-Phospho-D-glycerate <=> 3-Phosphonooxypyruvate. 3-Phospho-D-glycerate + NAD+ <=> 3-Phosphonooxypyruvate + NADH + H+ (R01513, EC 1.1.1.95). Catalysed by D-3-phosphoglycerate dehydrogenase / 2-oxoglutarate reductase: Natoc_1240, Natoc_1265, Natoc_2789, Natoc_3938.
- L-Serine <=> Pyruvate. L-Serine <=> Pyruvate + Ammonia (R00220, EC 4.3.1.19). Catalysed by threonine dehydratase: Natoc_1839, Natoc_2192, Natoc_3110, Natoc_3306, Natoc_4331.
- L-Serine <=> O-Phospho-L-serine. O-Phospho-L-serine + H2O <=> L-Serine + Orthophosphate (R00582, EC 3.1.3.3). Catalysed by phosphoserine phosphatase: Natoc_3942.
- L-Cystathionine <=> L-Cysteine. L-Cystathionine + H2O <=> L-Cysteine + Ammonia + 2-Oxobutanoate (R01001, EC 4.4.1.1). Catalysed by cystathionine gamma-lyase: Natoc_2590.
- 2-(2'-Methylthio)ethylmalic acid <=> 3-(2'-Methylthio)ethylmalic acid (R08620, EC 4.2.1.170). Catalysed by 3-isopropylmalate/(R)-2-methylmalate dehydratase large subunit: Natoc_2722.
- 2-Oxo-5-methylthiopentanoic acid <=> Homomethionine. 2-Oxo-5-methylthiopentanoic acid + L-Amino acid <=> Homomethionine + 2-Oxo acid (R08622, EC 2.6.1.-). Catalysed by branched-chain amino acid aminotransferase: Natoc_0688, Natoc_2628.
- L-Homocysteine <=> L-Methionine. 5-Methyltetrahydropteroyltri-L-glutamate + L-Homocysteine <=> Tetrahydropteroyltri-L-glutamate + L-Methionine (R04405, EC 2.1.1.14). Catalysed by 5-methyltetrahydropteroyltriglutamate--homocysteine methyltransferase: Natoc_2600, Natoc_2601, Natoc_4231.
- D-Glycerate <=> 2-Phospho-D-glycerate. D-Glycerate + ATP <=> 2-Phospho-D-glycerate + ADP (R08572, EC 2.7.1.165). Catalysed by glycerate 2-kinase: Natoc_4314.
- 2-Phospho-D-glycerate <=> Phosphoenolpyruvate. 2-Phospho-D-glycerate <=> Phosphoenolpyruvate + H2O (R00658, EC 4.2.1.11). Catalysed by enolase 1/2/3: Natoc_1805.
- 2-Phospho-D-glycerate <=> 3-Phospho-D-glycerate (R01518, EC 5.4.2.12). Catalysed by 2,3-bisphosphoglycerate-independent phosphoglycerate mutase: Natoc_0446.
- Ammonia <=> L-Glutamine. L-Glutamine + H2O <=> L-Glutamate + Ammonia (R00256, EC 3.5.1.2, 6.3.5.5). Catalysed by carbamoyl-phosphate synthase large subunit: Natoc_2218; carbamoyl-phosphate synthase small subunit: Natoc_0774; phosphoribosylformylglycinamidine synthase subunit PurQ / glutaminase: Natoc_0485.
- L-Proline <=> (S)-1-Pyrroline-5-carboxylate. L-Proline + Quinone <=> (S)-1-Pyrroline-5-carboxylate + Hydroquinone (R01253, EC 1.5.5.2). Catalysed by proline dehydrogenase: Natoc_2625, Natoc_3538.
- ATP + Glycerol <=> ADP + sn-Glycerol 3-phosphate (R00847, EC 2.7.1.30). Catalysed by glycerol kinase: Natoc_2644.
- ADP <=> ATP. ATP + H2O <=> ADP + Orthophosphate (R00086, EC 3.6.1.15). Catalysed by nucleoside-triphosphatase: Natoc_1897.
- Links D-Glyceraldehyde and D-Glycerate. D-Glyceraldehyde + NAD+ + H2O <=> D-Glycerate + NADH + H+ (R01752, EC 1.2.1.3). Catalysed by aldehyde dehydrogenase (NAD+): Natoc_0759, Natoc_2036, Natoc_3322, Natoc_4346.
- Phosphatidylserine <=> Phosphatidylethanolamine. Phosphatidylserine <=> Phosphatidylethanolamine + CO2 (R02055, EC 4.1.1.65). Catalysed by phosphatidylserine decarboxylase: Natoc_3347.
- Phosphatidylethanolamine <=> Phosphatidyl-N-methylethanolamine. S-Adenosyl-L-methionine + Phosphatidylethanolamine <=> S-Adenosyl-L-homocysteine + Phosphatidyl-N-methylethanolamine (R02056, EC 2.1.1.17). Catalysed by phosphatidylethanolamine/phosphatidyl-N-methylethanolamine N-methyltransferase: Natoc_0525.
- Phosphatidyl-N-methylethanolamine <=> Phosphatidyl-N-dimethylethanolamine. S-Adenosyl-L-methionine + Phosphatidyl-N-methylethanolamine <=> S-Adenosyl-L-homocysteine + Phosphatidyl-N-dimethylethanolamine (R03424, EC 2.1.1.71). Catalysed by phosphatidylethanolamine/phosphatidyl-N-methylethanolamine N-methyltransferase: Natoc_0525.
- Phosphatidyl-N-dimethylethanolamine <=> Phosphatidylcholine. S-Adenosyl-L-methionine + Phosphatidyl-N-dimethylethanolamine <=> S-Adenosyl-L-homocysteine + Phosphatidylcholine (R01320, EC 2.1.1.71). Catalysed by phosphatidylethanolamine/phosphatidyl-N-methylethanolamine N-methyltransferase: Natoc_0525.
- ADP <=> ATP. ATP + NDP <=> ADP + Nucleoside triphosphate (R00331, EC 2.7.4.6). Catalysed by nucleoside-diphosphate kinase: Natoc_1781.
- N-Methylputrescine <=> 1-Methylpyrrolinium. N-Methylputrescine + Oxygen + H+ <=> 1-Methylpyrrolinium + Hydrogen peroxide + Ammonia (R04027, EC 1.4.3.21). Catalysed by primary-amine oxidase: Natoc_0595, Natoc_1202, Natoc_1215.
- sn-Glycerol 3-phosphate <=> Glycerone phosphate. sn-Glycerol 3-phosphate + FAD <=> Glycerone phosphate + FADH2 (R00848, EC 1.1.5.3). Catalysed by glycerol-3-phosphate dehydrogenase: Natoc_1446.
- D-Fructose 1,6-bisphosphate <=> Glycerone phosphate + D-Glyceraldehyde 3-phosphate (R01068, EC 4.1.2.13). Catalysed by fructose-bisphosphate aldolase, class I: Natoc_0974; fructose-bisphosphate aldolase / 2-amino-3,7-dideoxy-D-threo-hept-6-ulosonate synthase: Natoc_0637.
- D-Glyceraldehyde 3-phosphate <=> Glycerone phosphate (R01015, EC 5.3.1.1). Catalysed by triosephosphate isomerase (TIM): Natoc_3607.
- D-Glyceraldehyde 3-phosphate <=> 3-Phospho-D-glyceroyl phosphate. D-Glyceraldehyde 3-phosphate + Orthophosphate + NAD+ <=> 3-Phospho-D-glyceroyl phosphate + NADH + H+ (R01061, EC 1.2.1.12, 1.2.1.59). Catalysed by glyceraldehyde 3-phosphate dehydrogenase (phosphorylating): Natoc_0190; glyceraldehyde-3-phosphate dehydrogenase (NAD(P)+) (phosphorylating): Natoc_0189.
- D-Glyceraldehyde 3-phosphate <=> 3-Phospho-D-glyceroyl phosphate. D-Glyceraldehyde 3-phosphate + Orthophosphate + NADP+ <=> 3-Phospho-D-glyceroyl phosphate + NADPH + H+ (R01063, EC 1.2.1.59). Catalysed by glyceraldehyde-3-phosphate dehydrogenase (NAD(P)+) (phosphorylating): Natoc_0189.
- D-Ribose 5-phosphate <=> 5-Phospho-alpha-D-ribose 1-diphosphate. ATP + D-Ribose 5-phosphate <=> AMP + 5-Phospho-alpha-D-ribose 1-diphosphate (R01049, EC 2.7.6.1). Catalysed by ribose-phosphate pyrophosphokinase: Natoc_0071.
- D-Ribose 5-phosphate <=> D-Ribulose 5-phosphate (R01056, EC 5.3.1.6). Catalysed by ribose 5-phosphate isomerase A: Natoc_4054.
- D-Fructose 6-phosphate <=> D-Fructose 1,6-bisphosphate. D-Fructose 1,6-bisphosphate + H2O <=> D-Fructose 6-phosphate + Orthophosphate (R00762, EC 3.1.3.11). Catalysed by fructose-1,6-bisphosphatase I: Natoc_0975.
- L-Aspartate 4-semialdehyde + 6-Deoxy-5-ketofructose 1-phosphate <=> 2-Amino-3,7-dideoxy-D-threo-hept-6-ulosonic acid. L-Aspartate 4-semialdehyde + 6-Deoxy-5-ketofructose 1-phosphate <=> 2-Amino-3,7-dideoxy-D-threo-hept-6-ulosonic acid + Hydroxypyruvaldehyde phosphate (R08568, EC 2.2.1.10). Catalysed by fructose-bisphosphate aldolase / 2-amino-3,7-dideoxy-D-threo-hept-6-ulosonate synthase: Natoc_0637.
- 2-Amino-3,7-dideoxy-D-threo-hept-6-ulosonic acid <=> 3-Dehydroquinate. 2-Amino-3,7-dideoxy-D-threo-hept-6-ulosonic acid + H2O + NAD+ <=> 3-Dehydroquinate + Ammonia + NADH + H+ (R08569, EC 1.4.1.24). Catalysed by 3-dehydroquinate synthase II: Natoc_0631.
- 2-Oxoadipate <=> Glutaryl-CoA. 2-Oxoadipate + CoA + NAD+ <=> Glutaryl-CoA + CO2 + NADH + H+ (R01933, EC 1.2.1.-). Catalysed by dihydrolipoyl dehydrogenase: Natoc_3843, Natoc_4336.
- Glutaryl-CoA <=> Crotonoyl-CoA. Glutaryl-CoA + Electron-transferring flavoprotein <=> Crotonoyl-CoA + Reduced electron-transferring flavoprotein + CO2 (R02488, EC 1.3.8.6). Catalysed by glutaryl-CoA dehydrogenase: Natoc_0347.
- Indole <=> L-Tryptophan. L-Serine + Indole <=> L-Tryptophan + H2O (R00674, EC 4.2.1.20). Catalysed by tryptophan synthase alpha chain: Natoc_0638; tryptophan synthase beta chain: Natoc_0639, Natoc_2089.
- L-Arginine <=> Urea + L-Ornithine. L-Arginine + H2O <=> L-Ornithine + Urea (R00551, EC 3.5.3.1). Catalysed by arginase: Natoc_3439.
- L-Arginine <=> Agmatine. L-Arginine <=> Agmatine + CO2 (R00566, EC 4.1.1.19). Catalysed by arginine decarboxylase: Natoc_2458.
- Agmatine <=> Putrescine. Agmatine + H2O <=> Putrescine + Urea (R01157, EC 3.5.3.11). Catalysed by agmatinase: Natoc_2015.
- Propanoyl-CoA <=> (S)-Methylmalonyl-CoA. ATP + Propanoyl-CoA + HCO3- <=> ADP + Orthophosphate + (S)-Methylmalonyl-CoA (R01859, EC 6.4.1.3). Catalysed by acetyl-CoA/propionyl-CoA/long-chain acyl-CoA carboxylase, biotin carboxylase, biotin carboxyl carrier protein: Natoc_1449; acetyl-CoA/propionyl-CoA carboxylase carboxyl transferase subunit: Natoc_1452; acetyl-CoA/propionyl-CoA carboxylase, PccX subunit: Natoc_1451.
- Prephenate <=> 3-(4-Hydroxyphenyl)pyruvate. Prephenate + NAD+ <=> 3-(4-Hydroxyphenyl)pyruvate + CO2 + NADH + H+ (R01728, EC 1.3.1.12). Catalysed by prephenate dehydrogenase: Natoc_0896.
- Isocitrate <=> Oxalosuccinate. Isocitrate + NADP+ <=> Oxalosuccinate + NADPH + H+ (R01899, EC 1.1.1.42). Catalysed by isocitrate dehydrogenase: Natoc_0383.
- Oxalosuccinate <=> 2-Oxoglutarate. Oxalosuccinate <=> 2-Oxoglutarate + CO2 (R00268, EC 1.1.1.42). Catalysed by isocitrate dehydrogenase: Natoc_0383.
- (S)-Malate <=> Fumarate. (S)-Malate <=> Fumarate + H2O (R01082, EC 4.2.1.2). Catalysed by fumarate hydratase, class II: Natoc_1705.
- D-Glucose 1-phosphate <=> alpha-D-Glucose 6-phosphate (R00959, EC 5.4.2.2). Catalysed by phosphomannomutase / phosphoglucomutase: Natoc_3931.
- alpha-D-Glucose 6-phosphate <=> beta-D-Glucose 6-phosphate (R02739, EC 5.3.1.9). Catalysed by glucose-6-phosphate isomerase: Natoc_0796.
- 6-Phospho-D-gluconate <=> D-Ribulose 5-phosphate. 6-Phospho-D-gluconate + NADP+ <=> D-Ribulose 5-phosphate + CO2 + NADPH + H+ (R01528, EC 1.1.1.44). Catalysed by 6-phosphogluconate dehydrogenase: Natoc_2301.
- 6-Phospho-D-gluconate <=> D-Ribulose 5-phosphate. 6-Phospho-D-gluconate + NAD+ <=> D-Ribulose 5-phosphate + CO2 + NADH + H+ (R10221, EC 1.1.1.343). Catalysed by 6-phosphogluconate dehydrogenase: Natoc_2301.
- beta-D-Glucose 6-phosphate <=> D-Glucono-1,5-lactone 6-phosphate. beta-D-Glucose 6-phosphate + NAD+ <=> D-Glucono-1,5-lactone 6-phosphate + NADH + H+ (R10907, EC 1.1.1.388). Catalysed by NAD+ dependent glucose-6-phosphate dehydrogenase: Natoc_0279.
- alpha-D-Glucose 6-phosphate <=> beta-D-Fructose 6-phosphate (R02740, EC 5.3.1.9). Catalysed by glucose-6-phosphate isomerase: Natoc_0796.
- alpha-D-Glucose 6-phosphate <=> D-Fructose 6-phosphate (R13199, EC 5.3.1.9). Catalysed by glucose-6-phosphate isomerase: Natoc_0796.
- D-Glucose 1-phosphate <=> D-Glucose 6-phosphate (R08639, EC 5.4.2.2). Catalysed by phosphomannomutase / phosphoglucomutase: Natoc_3931.
- D-Glucose 6-phosphate <=> D-Glucose. ATP + D-Glucose <=> ADP + D-Glucose 6-phosphate (R00299, EC 2.7.1.2). Catalysed by glucokinase: Natoc_2130.
- D-Glucose 6-phosphate <=> D-Fructose 6-phosphate (R00771, EC 5.3.1.9). Catalysed by glucose-6-phosphate isomerase: Natoc_0796.
- 1D-myo-Inositol 3-phosphate <=> myo-Inositol. 1D-myo-Inositol 3-phosphate + H2O <=> myo-Inositol + Orthophosphate (R01187, EC 3.1.3.25). Catalysed by myo-inositol-1(or 4)-monophosphatase: Natoc_2845, Natoc_3757, Natoc_3856.
- myo-Inositol <=> 2,4,6/3,5-Pentahydroxycyclohexanone. myo-Inositol + NAD+ <=> 2,4,6/3,5-Pentahydroxycyclohexanone + NADH + H+ (R01183, EC 1.1.1.18). Catalysed by myo-inositol 2-dehydrogenase / D-chiro-inositol 1-dehydrogenase: Natoc_3383.
- alpha,alpha-Trehalose <=> D-Glucose. alpha,alpha-Trehalose + H2O <=> 2 D-Glucose (R00010, EC 3.2.1.28). Catalysed by alpha,alpha-trehalase: Natoc_0657.
- L-Homoserine <=> O-Succinyl-L-homoserine. Succinyl-CoA + L-Homoserine <=> CoA + O-Succinyl-L-homoserine (R01777, EC 2.3.1.46). Catalysed by homoserine O-acetyltransferase/O-succinyltransferase: Natoc_3944, Natoc_4129.
- Succinate <=> Succinyl-CoA. ATP + Succinate + CoA <=> ADP + Orthophosphate + Succinyl-CoA (R00405, EC 6.2.1.5). Catalysed by succinyl-CoA synthetase alpha subunit: Natoc_2875; succinyl-CoA synthetase beta subunit: Natoc_2876.
- Succinate <=> Fumarate. Quinone + Succinate <=> Hydroquinone + Fumarate (R02164, EC 1.3.5.1). Catalysed by succinate dehydrogenase flavoprotein subunit: Natoc_1156, Natoc_1167; succinate dehydrogenase iron-sulfur subunit: Natoc_1157; succinate dehydrogenase cytochrome b subunit: Natoc_1159; succinate dehydrogenase membrane anchor subunit: Natoc_1158.
- L-Threonine <=> Glycine. L-Threonine <=> Glycine + Acetaldehyde (R00751, EC 4.1.2.48). Catalysed by threonine aldolase: Natoc_0137.
- L-Threonine <=> 2-Oxobutanoate. L-Threonine <=> 2-Oxobutanoate + Ammonia (R00996, EC 4.3.1.19). Catalysed by threonine dehydratase: Natoc_1839, Natoc_2192, Natoc_3110, Natoc_3306, Natoc_4331.
- Penicillin <=> 6-Aminopenicillanate. Penicillin + H2O <=> Carboxylate + 6-Aminopenicillanate (R02170, EC 3.5.1.11). Catalysed by penicillin G amidase: Natoc_1471.
- Fe-coproporphyrin III <=> Coproporphyrin III. Fe-coproporphyrin III + 2 H+ <=> Coproporphyrin III + Fe2+ (R11329, EC 4.99.1.9). Catalysed by protoporphyrin/coproporphyrin ferrochelatase: Natoc_3689.
- Cadaverine <=> 5-Aminopentanal. Cadaverine + H2O + Oxygen <=> 5-Aminopentanal + Ammonia + Hydrogen peroxide (R06740, EC 1.4.3.21). Catalysed by primary-amine oxidase: Natoc_0595, Natoc_1202, Natoc_1215.
- AMP <=> ADP. ATP + AMP <=> 2 ADP (R00127, EC 2.7.4.3). Catalysed by adenylate kinase: Natoc_3448; adenylate kinase: Natoc_3604.
- IMP <=> 1-(5'-Phosphoribosyl)-5-formamido-4-imidazolecarboxamide. IMP + H2O <=> 1-(5'-Phosphoribosyl)-5-formamido-4-imidazolecarboxamide (R01127, EC 3.5.4.10). Catalysed by IMP cyclohydrolase: Natoc_4041.
- IMP <=> Xanthosine 5'-phosphate. IMP + NAD+ + H2O <=> Xanthosine 5'-phosphate + NADH + H+ (R01130, EC 1.1.1.205). Catalysed by IMP dehydrogenase: Natoc_3630.
- Xanthosine 5'-phosphate <=> Xanthosine. Xanthosine 5'-phosphate + H2O <=> Xanthosine + Orthophosphate (R02719, EC 3.1.3.5). Catalysed by 5'/3'-nucleotidase: Natoc_0898.
- L-Asparagine <=> L-Aspartate. L-Asparagine + H2O <=> L-Aspartate + Ammonia (R00485, EC 3.5.1.1). Catalysed by L-asparaginase / beta-aspartyl-peptidase: Natoc_0385.
- L-Asparagine <=> L-Aspartate. ATP + L-Aspartate + L-Glutamine + H2O <=> AMP + Diphosphate + L-Asparagine + L-Glutamate (R00578, EC 6.3.5.4). Catalysed by asparagine synthase (glutamine-hydrolysing): Natoc_0339, Natoc_1632, Natoc_1892, Natoc_2315, Natoc_2776.
- N-Acetylornithine <=> L-Ornithine. N-Acetylornithine + H2O <=> Acetate + L-Ornithine (R00669, EC 3.5.1.16). Catalysed by acetylornithine deacetylase: Natoc_0017, Natoc_0021, Natoc_2402, Natoc_4345.
- Ethanol <=> Acetaldehyde. Ethanol + NAD+ <=> Acetaldehyde + NADH + H+ (R00754, EC 1.1.1.1). Catalysed by alcohol dehydrogenase: Natoc_2766.
- 5-Phosphoribosylamine <=> 5-Phospho-alpha-D-ribose 1-diphosphate. 5-Phosphoribosylamine + Diphosphate + L-Glutamate <=> L-Glutamine + 5-Phospho-alpha-D-ribose 1-diphosphate + H2O (R01072, EC 2.4.2.14). Catalysed by amidophosphoribosyltransferase: Natoc_1312.
- L-Leucine <=> 4-Methyl-2-oxopentanoate. L-Leucine + H2O + NAD+ <=> 4-Methyl-2-oxopentanoate + Ammonia + NADH + H+ (R01088, EC 1.4.1.9). Catalysed by leucine dehydrogenase: Natoc_1558.
- L-Leucine <=> 4-Methyl-2-oxopentanoate. L-Leucine + 2-Oxoglutarate <=> 4-Methyl-2-oxopentanoate + L-Glutamate (R01090, EC 2.6.1.42). Catalysed by branched-chain amino acid aminotransferase: Natoc_0688, Natoc_2628.
- Butanoyl-CoA <=> Crotonoyl-CoA. Butanoyl-CoA + FAD <=> FADH2 + Crotonoyl-CoA (R01175, EC 1.3.8.7). Catalysed by acyl-CoA dehydrogenase: Natoc_2756.
- beta-D-Glucose <=> beta-D-Glucose 6-phosphate. ATP + beta-D-Glucose <=> ADP + beta-D-Glucose 6-phosphate (R01600, EC 2.7.1.2). Catalysed by glucokinase: Natoc_2130.
- alpha-D-Glucose <=> alpha-D-Glucose 6-phosphate. ATP + alpha-D-Glucose <=> ADP + alpha-D-Glucose 6-phosphate (R01786, EC 2.7.1.2). Catalysed by glucokinase: Natoc_2130.
- Prunasin <=> Mandelonitrile. Prunasin + H2O <=> Mandelonitrile + D-Glucose (R02558, EC 3.2.1.21). Catalysed by beta-glucosidase: Natoc_1547.
- Prunasin <=> Amygdalin. Prunasin + D-Glucose <=> Amygdalin + H2O (R02985, EC 3.2.1.21). Catalysed by beta-glucosidase: Natoc_1547.
- (S)-3-Hydroxybutanoyl-CoA <=> Crotonoyl-CoA. (S)-3-Hydroxybutanoyl-CoA <=> Crotonoyl-CoA + H2O (R03026, EC 4.2.1.150). Catalysed by short-chain-enoyl-CoA hydratase: Natoc_0731, Natoc_0750, Natoc_0753, Natoc_3641, Natoc_4299.
- (S)-2-Methylbutanoyl-CoA <=> 2-Methylbut-2-enoyl-CoA. (S)-2-Methylbutanoyl-CoA + Acceptor <=> 2-Methylbut-2-enoyl-CoA + Reduced acceptor (R03172, EC 1.3.8.7). Catalysed by acyl-CoA dehydrogenase: Natoc_2756.
- 5-Phosphoribosylamine <=> 5'-Phosphoribosylglycinamide. ATP + 5-Phosphoribosylamine + Glycine <=> ADP + Orthophosphate + 5'-Phosphoribosylglycinamide (R04144, EC 6.3.4.13). Catalysed by phosphoribosylamine---glycine ligase: Natoc_1548.
- 5'-Phosphoribosylglycinamide <=> 5'-Phosphoribosyl-N-formylglycinamide. 10-Formyltetrahydrofolate + 5'-Phosphoribosylglycinamide <=> Tetrahydrofolate + 5'-Phosphoribosyl-N-formylglycinamide (R04325, EC 2.1.2.2). Catalysed by phosphoribosylglycinamide/phosphoribosylaminoimidazolecarboxamide formyltransferase: Natoc_0769.
- 5'-Phosphoribosyl-N-formylglycinamide <=> 2-(Formamido)-N1-(5'-phosphoribosyl)acetamidine. ATP + 5'-Phosphoribosyl-N-formylglycinamide + L-Glutamine + H2O <=> ADP + Orthophosphate + 2-(Formamido)-N1-(5'-phosphoribosyl)acetamidine + L-Glutamate (R04463, EC 6.3.5.3). Catalysed by phosphoribosylformylglycinamidine synthase subunit PurS: Natoc_0484; phosphoribosylformylglycinamidine synthase subunit PurQ / glutaminase: Natoc_0485; phosphoribosylformylglycinamidine synthase subunit PurL: Natoc_1630.
- 2-(Formamido)-N1-(5'-phosphoribosyl)acetamidine <=> Aminoimidazole ribotide. ATP + 2-(Formamido)-N1-(5'-phosphoribosyl)acetamidine <=> ADP + Orthophosphate + Aminoimidazole ribotide (R04208, EC 6.3.3.1). Catalysed by phosphoribosylformylglycinamidine cyclo-ligase: Natoc_1662.
- Aminoimidazole ribotide <=> 5-Carboxyamino-1-(5-phospho-D-ribosyl)imidazole. ATP + Aminoimidazole ribotide + HCO3- <=> ADP + Orthophosphate + 5-Carboxyamino-1-(5-phospho-D-ribosyl)imidazole (R07404, EC 6.3.4.18). Catalysed by 5-(carboxyamino)imidazole ribonucleotide synthase: Natoc_0996.
- 5-Carboxyamino-1-(5-phospho-D-ribosyl)imidazole <=> 1-(5-Phospho-D-ribosyl)-5-amino-4-imidazolecarboxylate (R07405, EC 5.4.99.18). Catalysed by 5-(carboxyamino)imidazole ribonucleotide mutase: Natoc_0997.
- 1-(5-Phospho-D-ribosyl)-5-amino-4-imidazolecarboxylate <=> 1-(5'-Phosphoribosyl)-5-amino-4-(N-succinocarboxamide)-imidazole. ATP + 1-(5-Phospho-D-ribosyl)-5-amino-4-imidazolecarboxylate + L-Aspartate <=> ADP + Orthophosphate + 1-(5'-Phosphoribosyl)-5-amino-4-(N-succinocarboxamide)-imidazole (R04591, EC 6.3.2.6). Catalysed by phosphoribosylaminoimidazole-succinocarboxamide synthase: Natoc_0468.
- 1-(5'-Phosphoribosyl)-5-amino-4-(N-succinocarboxamide)-imidazole <=> 1-(5'-Phosphoribosyl)-5-amino-4-imidazolecarboxamide. 1-(5'-Phosphoribosyl)-5-amino-4-(N-succinocarboxamide)-imidazole <=> Fumarate + 1-(5'-Phosphoribosyl)-5-amino-4-imidazolecarboxamide (R04559, EC 4.3.2.2). Catalysed by adenylosuccinate lyase: Natoc_0768.
- 1-(5'-Phosphoribosyl)-5-amino-4-imidazolecarboxamide <=> 1-(5'-Phosphoribosyl)-5-formamido-4-imidazolecarboxamide. 10-Formyltetrahydrofolate + 1-(5'-Phosphoribosyl)-5-amino-4-imidazolecarboxamide <=> Tetrahydrofolate + 1-(5'-Phosphoribosyl)-5-formamido-4-imidazolecarboxamide (R04560, EC 2.1.2.3). Catalysed by phosphoribosylglycinamide/phosphoribosylaminoimidazolecarboxamide formyltransferase: Natoc_0769.
- Ethanol <=> Acetaldehyde. Ethanol + 2 Ferricytochrome c <=> 2 Ferrocytochrome c + Acetaldehyde + 2 H+ (R05198, EC 1.1.2.8). Catalysed by alcohol dehydrogenase (cytochrome c): Natoc_1762.
- Very-long-chain acyl-CoA <=> Very-long-chain alpha-carboxyacyl-CoA. ATP + Very-long-chain acyl-CoA + HCO3- <=> ADP + Orthophosphate + Very-long-chain alpha-carboxyacyl-CoA (R13256, EC 6.4.1.-). Catalysed by acetyl-CoA/propionyl-CoA/long-chain acyl-CoA carboxylase, biotin carboxylase, biotin carboxyl carrier protein: Natoc_1449.
- D-Fructose <=> D-Fructose 6-phosphate. ATP + D-Fructose <=> ADP + D-Fructose 6-phosphate (R00760, EC 2.7.1.4). Catalysed by fructokinase: Natoc_2608.
- Sucrose <=> D-Fructose. Sucrose + H2O <=> D-Fructose + D-Glucose (R00801, EC 3.2.1.26). Catalysed by beta-fructofuranosidase: Natoc_3598.
- UDP-glucose <=> alpha,alpha'-Trehalose 6-phosphate. UDP-glucose + alpha-D-Glucose 6-phosphate <=> UDP + alpha,alpha'-Trehalose 6-phosphate (R02737, EC 2.4.1.15). Catalysed by trehalose 6-phosphate synthase/phosphatase: Natoc_3238.
- alpha,alpha'-Trehalose 6-phosphate <=> alpha,alpha-Trehalose. alpha,alpha'-Trehalose 6-phosphate + H2O <=> alpha,alpha-Trehalose + Orthophosphate (R02778, EC 3.1.3.12). Catalysed by trehalose 6-phosphate phosphatase: Natoc_3237; trehalose 6-phosphate synthase/phosphatase: Natoc_3238.
- Prephytoene diphosphate <=> all-trans-Phytoene + Diphosphate (R07270, EC 2.5.1.32). Catalysed by 15-cis-phytoene synthase: Natoc_1922.
- Enzyme N6-(dihydrolipoyl)lysine + NAD+ <=> Enzyme N6-(lipoyl)lysine + NADH + H+ (R07618, EC 1.8.1.4). Catalysed by dihydrolipoyl dehydrogenase: Natoc_3843, Natoc_4336.

Other genes on the map:
- Natoc_0150: N2-acetyl-L-aminoadipate kinase [K05828; EC 2.7.2.17, 2.7.2.19]
- Natoc_0149: N2-acetyl-L-aminoadipate semialdehyde dehydrogenase [K05829; EC 1.2.1.103, 1.2.1.106]
- Natoc_0151: ornithine/acetylornithine aminotransferase [K05830; EC 2.6.1.118, 2.6.1.124]
- Natoc_1923: TIGR00300 family protein [K28013; EC 4.3.1.12]

Modules complete in this genome:
- Valine/isoleucine biosynthesis, pyruvate => valine / 2-oxobutanoate => isoleucine (M00019)
- Cysteine biosynthesis, serine => cysteine (M00021)
- Tryptophan biosynthesis, chorismate => tryptophan (M00023)
- C10-C20 isoprenoid biosynthesis, bacteria (M00364)
- C10-C20 isoprenoid biosynthesis, archaea (M00365)
- Histidine biosynthesis, PRPP => histidine (M00026)
- Threonine biosynthesis, aspartate => homoserine => threonine (M00018)
- Leucine biosynthesis, 2-oxoisovalerate => 2-oxoisocaproate (M00432)
- C5 isoprenoid biosynthesis, mevalonate pathway, archaea (M00849)
- Bacterioruberin biosynthesis, archaea, lycopene => bacterioruberin (M01041)

Related pathways:
- Glycolysis / Gluconeogenesis; Citrate cycle (TCA cycle); Pentose phosphate pathway; Ascorbate and aldarate metabolism; Steroid biosynthesis; Ubiquinone and other terpenoid-quinone biosynthesis; Arginine biosynthesis; Purine metabolism; Alanine, aspartate and glutamate metabolism; Glycine, serine and threonine metabolism; Monobactam biosynthesis; Cysteine and methionine metabolism; Valine, leucine and isoleucine degradation; Valine, leucine and isoleucine biosynthesis; Lysine biosynthesis; Histidine metabolism; Tryptophan metabolism; Phenylalanine, tyrosine and tryptophan biosynthesis; Novobiocin biosynthesis; Cyanoamino acid metabolism; Starch and sucrose metabolism; Streptomycin biosynthesis; Glycerophospholipid metabolism; alpha-Linolenic acid metabolism; Glyoxylate and dicarboxylate metabolism; Butanoate metabolism; Riboflavin metabolism; Pantothenate and CoA biosynthesis; Porphyrin metabolism; Terpenoid backbone biosynthesis; Carotenoid biosynthesis; Sesquiterpenoid and triterpenoid biosynthesis; Biosynthesis of various plant secondary metabolites
